A KEGG organism pathway
Organism: Brevundimonas subvibrioides (Prokaryotes > Bacteria > Alphaproteobacteria > Brevundimonas)
Genes are placed on KEGG's reference pathway by orthology. The organism may not use every step.

## Reaction sequence 1
1) D-Fructose 6-phosphate => D-Glucosamine 6-phosphate. L-Glutamine + D-Fructose 6-phosphate <=> L-Glutamate + D-Glucosamine 6-phosphate (R00768, EC 2.6.1.16). Catalysed by glutamine---fructose-6-phosphate transaminase (isomerizing): Bresu_0485.
2) D-Glucosamine 6-phosphate => alpha-D-Glucosamine 1-phosphate. alpha-D-Glucosamine 1-phosphate <=> D-Glucosamine 6-phosphate (R02060, EC 5.4.2.10). Catalysed by phosphoglucosamine mutase: Bresu_0484.
3) alpha-D-Glucosamine 1-phosphate => N-Acetyl-alpha-D-glucosamine 1-phosphate. Acetyl-CoA + alpha-D-Glucosamine 1-phosphate <=> CoA + N-Acetyl-alpha-D-glucosamine 1-phosphate (R05332, EC 2.3.1.157). Catalysed by bifunctional UDP-N-acetylglucosamine pyrophosphorylase / glucosamine-1-phosphate N-acetyltransferase: Bresu_1568.
4) N-Acetyl-alpha-D-glucosamine 1-phosphate => UDP-N-acetyl-alpha-D-glucosamine. UTP + N-Acetyl-alpha-D-glucosamine 1-phosphate <=> Diphosphate + UDP-N-acetyl-alpha-D-glucosamine (R00416, EC 2.7.7.23). Catalysed by bifunctional UDP-N-acetylglucosamine pyrophosphorylase / glucosamine-1-phosphate N-acetyltransferase: Bresu_1568.
5) UDP-N-acetyl-alpha-D-glucosamine => UDP-N-acetyl-3-(1-carboxyvinyl)-D-glucosamine. Phosphoenolpyruvate + UDP-N-acetyl-alpha-D-glucosamine <=> UDP-N-acetyl-3-(1-carboxyvinyl)-D-glucosamine + Orthophosphate (R00660, EC 2.5.1.7). Catalysed by UDP-N-acetylglucosamine 1-carboxyvinyltransferase: Bresu_2247.
6) UDP-N-acetyl-3-(1-carboxyvinyl)-D-glucosamine => UDP-N-acetylmuramate. UDP-N-acetylmuramate + NAD+ <=> UDP-N-acetyl-3-(1-carboxyvinyl)-D-glucosamine + NADH + H+ (R03191, EC 1.3.1.98). Catalysed by UDP-N-acetylmuramate dehydrogenase: Bresu_2691. Alternatively: UDP-N-acetylmuramate + NADP+ <=> UDP-N-acetyl-3-(1-carboxyvinyl)-D-glucosamine + NADPH + H+ (R03192, EC 1.3.1.98). Catalysed by UDP-N-acetylmuramate dehydrogenase: Bresu_2691.

## Reaction sequence 2
1) D-Glucose 1-phosphate => dTDP-glucose. dTTP + D-Glucose 1-phosphate <=> Diphosphate + dTDP-glucose (R02328, EC 2.7.7.24). Catalysed by glucose-1-phosphate thymidylyltransferase: Bresu_1151.
2) dTDP-glucose => dTDP-4-oxo-6-deoxy-D-glucose. dTDP-glucose <=> dTDP-4-oxo-6-deoxy-D-glucose + H2O (R06513, EC 4.2.1.46). Catalysed by dTDP-glucose 4,6-dehydratase: Bresu_1159.
3) dTDP-4-oxo-6-deoxy-D-glucose <=> dTDP-4-dehydro-beta-L-rhamnose (R06514, EC 5.1.3.13). Catalysed by dTDP-4-dehydrorhamnose 3,5-epimerase: Bresu_1160.
4) dTDP-4-dehydro-beta-L-rhamnose => dTDP-L-rhamnose. dTDP-L-rhamnose + NADP+ <=> dTDP-4-dehydro-beta-L-rhamnose + NADPH + H+ (R02777, EC 1.1.1.133). Catalysed by dTDP-4-dehydrorhamnose reductase: Bresu_1150.

## Reaction sequence 3
1) alpha-D-Glucose => alpha-D-Glucose 6-phosphate. ATP + alpha-D-Glucose <=> ADP + alpha-D-Glucose 6-phosphate (R01786, EC 2.7.1.2). Catalysed by glucokinase: Bresu_1034.
2) alpha-D-Glucose 6-phosphate => D-Glucose 1-phosphate. D-Glucose 1-phosphate <=> alpha-D-Glucose 6-phosphate (R00959, EC 5.4.2.2). Catalysed by phosphomannomutase / phosphoglucomutase: Bresu_0273.
3) D-Glucose 1-phosphate => UDP-glucose. UTP + D-Glucose 1-phosphate <=> Diphosphate + UDP-glucose (R00289, EC 2.7.7.9). Catalysed by UTP--glucose-1-phosphate uridylyltransferase: Bresu_0486.

## Reaction sequence 4
1) D-Fructose 6-phosphate <=> D-Mannose 6-phosphate. D-Mannose 6-phosphate <=> D-Fructose 6-phosphate (R00772, EC 5.3.1.8). Catalysed by mannose-1-phosphate guanylyltransferase / mannose-6-phosphate isomerase: Bresu_3272.
2) D-Mannose 6-phosphate <=> D-Mannose 1-phosphate (R01818, EC 5.4.2.8). Catalysed by phosphomannomutase / phosphoglucomutase: Bresu_0273.
3) D-Mannose 1-phosphate => GDP-mannose. GTP + D-Mannose 1-phosphate <=> Diphosphate + GDP-mannose (R00885, EC 2.7.7.13). Catalysed by mannose-1-phosphate guanylyltransferase / mannose-6-phosphate isomerase: Bresu_3272.

## Reaction sequence 5
1) GDP-mannose => GDP-4-dehydro-6-deoxy-D-mannose. GDP-mannose <=> GDP-4-dehydro-6-deoxy-D-mannose + H2O (R00888, EC 4.2.1.47). Catalysed by GDPmannose 4,6-dehydratase: Bresu_3278.
2) GDP-4-dehydro-6-deoxy-D-mannose => GDP-6-deoxy-D-mannose. GDP-6-deoxy-D-mannose + NAD+ <=> GDP-4-dehydro-6-deoxy-D-mannose + NADH + H+ (R03397, EC 1.1.1.281). Catalysed by GDP-4-dehydro-6-deoxy-D-mannose reductase: Bresu_3279. Alternatively: GDP-6-deoxy-D-mannose + NADP+ <=> GDP-4-dehydro-6-deoxy-D-mannose + NADPH + H+ (R03399, EC 1.1.1.281). Catalysed by GDP-4-dehydro-6-deoxy-D-mannose reductase: Bresu_3279.

## Reaction sequence 6
1) UDP-glucose => UDP-glucuronate. UDP-glucose + H2O + 2 NAD+ <=> UDP-glucuronate + 2 NADH + 2 H+ (R00286, EC 1.1.1.22). Catalysed by UDPglucose 6-dehydrogenase: Bresu_2964.
2) UDP-glucuronate <=> UDP-D-galacturonate (R01385, EC 5.1.3.6). Catalysed by UDP-glucuronate 4-epimerase: Bresu_1138.

## Reaction sequence 7 (genes listed for only part of it)
1) Sedoheptulose 7-phosphate => D-glycero-beta-D-manno-Heptose 7-phosphate. Reaction R05645. No gene is listed for this step.
2) D-glycero-beta-D-manno-Heptose 7-phosphate => D-glycero-beta-D-manno-Heptose 1,7-bisphosphate. ATP + D-glycero-beta-D-manno-Heptose 7-phosphate <=> ADP + D-glycero-beta-D-manno-Heptose 1,7-bisphosphate (R05646, EC 2.7.1.167). Catalysed by D-beta-D-heptose 7-phosphate kinase / D-beta-D-heptose 1-phosphate adenosyltransferase: Bresu_1926.
3) D-glycero-beta-D-manno-Heptose 1,7-bisphosphate => D-glycero-beta-D-manno-Heptose 1-phosphate. D-glycero-beta-D-manno-Heptose 1,7-bisphosphate + H2O <=> D-glycero-beta-D-manno-Heptose 1-phosphate + Orthophosphate (R05647, EC 3.1.3.82). Catalysed by D-glycero-D-manno-heptose 1,7-bisphosphate phosphatase: Bresu_0330.
4) D-glycero-beta-D-manno-Heptose 1-phosphate => ADP-D-glycero-beta-D-manno-heptose. ATP + D-glycero-beta-D-manno-Heptose 1-phosphate <=> Diphosphate + ADP-D-glycero-beta-D-manno-heptose (R05644, EC 2.7.7.70). Catalysed by D-beta-D-heptose 7-phosphate kinase / D-beta-D-heptose 1-phosphate adenosyltransferase: Bresu_1926.
5) ADP-D-glycero-beta-D-manno-heptose <=> ADP-L-glycero-beta-D-manno-heptose (R05176, EC 5.1.3.20). Catalysed by ADP-L-glycero-D-manno-heptose 6-epimerase: Bresu_1927.

## Reaction sequence 8 (genes listed for only part of it)
1) D-Ribulose 5-phosphate => D-Arabinose 5-phosphate. D-Arabinose 5-phosphate <=> D-Ribulose 5-phosphate (R01530, EC 5.3.1.13). Catalysed by arabinose-5-phosphate isomerase: Bresu_0755.
2) D-Arabinose 5-phosphate => 3-Deoxy-D-manno-octulosonate 8-phosphate. 3-Deoxy-D-manno-octulosonate 8-phosphate + Orthophosphate <=> Phosphoenolpyruvate + D-Arabinose 5-phosphate + H2O (R03254, EC 2.5.1.55). Catalysed by 2-dehydro-3-deoxyphosphooctonate aldolase (KDO 8-P synthase): Bresu_1924.
3) 3-Deoxy-D-manno-octulosonate 8-phosphate => 3-Deoxy-D-manno-octulosonate. Reaction R03350. No gene is listed for this step.
4) 3-Deoxy-D-manno-octulosonate => CMP-3-deoxy-D-manno-octulosonate. CTP + 3-Deoxy-D-manno-octulosonate <=> Diphosphate + CMP-3-deoxy-D-manno-octulosonate (R03351, EC 2.7.7.38). Catalysed by 3-deoxy-manno-octulosonate cytidylyltransferase (CMP-KDO synthetase): Bresu_0596.

## Reaction sequence 9 (genes listed for only part of it)
1) UDP-N,N'-diacetylbacillosamine => 2,4-Diacetamido-2,4,6-trideoxy-D-mannopyranose. Reaction R10187. No gene is listed for this step.
2) 2,4-Diacetamido-2,4,6-trideoxy-D-mannopyranose => N,N'-Diacetyllegionaminate. 2,4-Diacetamido-2,4,6-trideoxy-D-mannopyranose + Phosphoenolpyruvate + H2O <=> N,N'-Diacetyllegionaminate + Orthophosphate (R10304, EC 2.5.1.101). Catalysed by N,N'-diacetyllegionaminate synthase: Bresu_0507.
3) N,N'-Diacetyllegionaminate => CMP-N,N'-diacetyllegionaminate. CTP + N,N'-Diacetyllegionaminate <=> CMP-N,N'-diacetyllegionaminate + Diphosphate (R10182, EC 2.7.7.82). Catalysed by CMP-N,N'-diacetyllegionaminic acid synthase: Bresu_3265.

## Reaction sequence 10 (genes listed for only part of it)
1) 1,6-Anhydro-N-acetyl-beta-muramate => N-Acetylmuramic acid 6-phosphate. Reaction R12755. No gene is listed for this step.
2) N-Acetylmuramic acid 6-phosphate => N-Acetylmuramate. Reaction R11785. No gene is listed for this step.
3) N-Acetylmuramate => N-Acetylmuramic acid alpha-1-phosphate. N-Acetylmuramate + ATP <=> N-Acetylmuramic acid alpha-1-phosphate + ADP (R11024, EC 2.7.1.221). Catalysed by N-acetylmuramate 1-kinase: Bresu_3178.
4) N-Acetylmuramic acid alpha-1-phosphate => UDP-N-acetylmuramate. N-Acetylmuramic acid alpha-1-phosphate + UTP <=> UDP-N-acetylmuramate + Diphosphate (R11025, EC 2.7.7.99). Catalysed by N-acetyl-alpha-D-muramate 1-phosphate uridylyltransferase: Bresu_3177.

## Further reactions
  D-glycero-alpha-D-manno-Heptose 1,7-bisphosphate => D-glycero-alpha-D-manno-Heptose 1-phosphate. D-glycero-alpha-D-manno-Heptose 1,7-bisphosphate + H2O <=> D-glycero-alpha-D-manno-Heptose 1-phosphate + Orthophosphate (R09771, EC 3.1.3.83). Catalysed by D-glycero-D-manno-heptose 1,7-bisphosphate phosphatase: Bresu_0330.
  alpha-D-Glucose 6-phosphate <=> D-Fructose 6-phosphate (R13199, EC 5.3.1.9). Catalysed by glucose-6-phosphate isomerase: Bresu_0193.
  UDP-glucose => UDP-6-sulfoquinovose. UDP-glucose + Sulfite <=> UDP-6-sulfoquinovose + H2O (R05775, EC 3.13.1.1). Catalysed by UDP-sulfoquinovose synthase: Bresu_0487.
  N-Acetyl-D-glucosamine => N-Acetyl-alpha-D-glucosamine 1-phosphate. N-Acetyl-D-glucosamine + ATP <=> N-Acetyl-alpha-D-glucosamine 1-phosphate + ADP (R08968, EC 2.7.1.162, 2.7.1.-). Catalysed by N-acetylmuramate 1-kinase: Bresu_3178.
  D-Fructose => D-Fructose 6-phosphate. ATP + D-Fructose <=> ADP + D-Fructose 6-phosphate (R00760, EC 2.7.1.4). Catalysed by fructokinase: Bresu_1679, Bresu_2835, Bresu_2931.

This pathway is Biosynthesis of nucleotide sugars - Brevundimonas subvibrioides.
KEGG pathway bsb01250
Class: Pathway map

## Modules complete in this genome
  UDP-Glc biosynthesis, Glc => UDP-Glc (M00549)
  dTDP-L-Rha biosynthesis, Glc-1P => dTDP-L-Rha (M00793)
  UDP-GlcNAc biosynthesis, prokaryotes, Fru-6P => UDP-GlcNAc (M00909)
  UDP-MurNAc biosynthesis, Fru-6P => UDP-MurNAc (M00995)
  UDP-GlcA/GalA biosynthesis, UDP-Glc => UDP-GlcA => UDP-GalA (M00999)
  GDP-Man biosynthesis, Fru-6P => GDP-Man (M01000)
  GDP-D-Rha biosynthesis, GDP-Man => GDP-D-Rha (M01018)
